A KEGG organism pathway
Organism: Haloferax volcanii wsp1 (Prokaryotes > Archaea > Methanobacteriota > Haloferax)
Derived from the reference map by orthology, which does not show that the pathway is active here.

Reaction sequence 1
1. Nitrate => Nitrite. Nitrite + Acceptor + H2O <=> Nitrate + Reduced acceptor (R00798, EC 1.7.99.-). Catalysed by nitrate reductase / nitrite oxidoreductase, alpha subunit: G3A49_07920; nitrate reductase / nitrite oxidoreductase, beta subunit: G3A49_07915; assimilatory nitrate reductase catalytic subunit: G3A49_12545.
2. Nitrite => Ammonia. Ammonia + 2 H2O + 6 Oxidized ferredoxin <=> Nitrite + 6 Reduced ferredoxin + 6 H+ (R00790, EC 1.7.7.1). Catalysed by ferredoxin-nitrite reductase: G3A49_12220, G3A49_12555.

Further reactions
  Nitrite => Nitric oxide. Nitric oxide + H2O + Ferricytochrome c <=> Nitrite + Ferrocytochrome c + H+ (R00783, EC 1.7.2.1). Catalysed by nitrite reductase (NO-forming): nirK (G3A49_14130).
  Nitrite => Nitric oxide. Nitric oxide + H2O + Oxidized azurin <=> Nitrite + Reduced azurin + H+ (R00785, EC 1.7.2.1). Catalysed by nitrite reductase (NO-forming): nirK.
  Nitric oxide => Nitrous oxide. 2 Nitric oxide + 2 Ferrocytochrome c + 2 H+ <=> Nitrous oxide + 2 Ferricytochrome c + H2O (R00294, EC 1.7.2.5). Catalysed by nitric oxide reductase subunit B: G3A49_14170.
  Nitrate => Nitrite. Nitrate + Hydroquinone <=> Nitrite + Quinone + H2O (R09497, EC 1.7.5.1). Catalysed by nitrate reductase / nitrite oxidoreductase, alpha subunit: G3A49_07920; nitrate reductase / nitrite oxidoreductase, beta subunit: G3A49_07915.

This pathway is Nitrogen cycle - Haloferax volcanii wsp1.
KEGG pathway hale01310
Class: Pathway map

Modules complete in this genome
  Assimilatory nitrate reduction, nitrate => ammonia (M00531)
